One subsystem of 547043.6.PATRIC.KEGGprot.bhi (csbl/cdifficile_diet_interactions), a genome-scale metabolic model of an organism or community that the file does not name: 22 reactions and 25 genes.
The model file names no subsystems; reactions are grouped by the subsystem or pathway that their identifiers have in BiGG, VMH, KEGG or MetaCyc, so a group may be only a fragment of its pathway.
Identifiers like badl:BADO_0519 are KEGG genes, often of other species, which seem to stand in for this genome's matching genes.

1. L-Cystine L-Cysteine-Lyase (Deaminating), EC 4.4.1.1, 4.4.1.8
   L-Cystine + H2O <=> Thiocysteine + NH3 + Pyruvate  (cytosol)
   Genes: badl:BADO_0519 or bpsc:BBPC_0709 or bpsc:BBPC_1354

2. 3-Mercaptolactate:NAD+ oxidoreductase, EC 1.1.1.27
   3-Mercaptolactate + NAD <=> Mercaptopyruvate + NADH + H+  (cytosol)
   Genes: bka:AH68_07475 or bpsc:BBPC_0011

3. L-Serine hydro-lyase (deaminating), EC 4.3.1.17
   L-Serine <=> Dehydroalanine + H2O  (cytosol)
   Genes: bpsc:BBPC_0730

4. 5'-methylthioadenosine nucleosidase, EC 3.2.2.16, 3.2.2.9
   5-Methylthioadenosine + H2O <=> 5-Methylthio-D-ribose + Adenine  (cytosol)
   Genes: bpsc:BBPC_0285

5. S-Adenosyl-L-homocysteine homocysteinylribohydrolase, EC 3.2.2.9
   H2O + S-Adenosyl-homocysteine <=> S-Ribosylhomocysteine + Adenine  (cytosol)
   Genes: bpsc:BBPC_0285

6. S-(5-deoxy-D-ribos-5-yl)-L-homocysteine homocysteine-lyase[(4S)-4,5-dihydroxypentan-2,3-dione-forming], EC 4.4.1.21
   S-Ribosylhomocysteine => N-(3-Oxododecanoyl)homoserine lactone + Homocysteine  (cytosol)
   Genes: gvg:HMPREF0421_20913

7. 5-Methyltetrahydropteroyltriglutamate---Homocysteine S-Methyltransferase, EC 2.1.1.14
   5-Methyltetrahydropteroyltri-L-glutamate + Homocysteine => Tetrahydropteroyltri-L-glutamate + L-Methionine  (cytosol)
   Genes: bpsc:BBPC_0913 or bpsc:BBPC_0873 or bpsc:BBPC_0858 or gry:D7I44_01340

8. Methionine Adenosyltransferase, EC 2.5.1.6
   L-Methionine + H2O + ATP => Phosphate + PPi + S-Adenosyl-L-methionine + H+  (cytosol)
   Genes: bpsc:BBPC_0594

9. DNA (cytosine-5-)-methyltransferase, EC 2.1.1.37
   DNA cytosine + S-Adenosyl-L-methionine <=> DNA 5-methylcytosine + S-Adenosyl-homocysteine + H+  (cytosol)
   Genes: ank:AnaeK_3948

10. 2-keto-4-methylthiobutyrate transamination, EC 2.6.1.5, 2.6.1.57
   4-methylthio 2-oxobutyrate + L-Glutamate <=> 2-Oxoglutarate + L-Methionine  (cytosol)
   Genes: bpsc:BBPC_0551

11. L-Cysteate:2-oxoglutarate aminotransferase, EC 2.6.1.1
   L-Cysteate + 2-Oxoglutarate <=> 3-Sulfopyruvate + L-Glutamate  (cytosol)
   Genes: bpsc:BBPC_0257 or dfc:DFI_08260 or bpsc:BBPC_0206

12. 3-Sulfino-L-Alanine:2-Oxoglutarate Aminotransferase, EC 2.6.1.1
   3-Sulfinoalanine + 2-Oxoglutarate <=> 3-Sulfinopyruvate + L-Glutamate  (cytosol)
   Genes: bpsc:BBPC_0257 or dfc:DFI_08260 or bpsc:BBPC_0206

13. 5-Methyltetrahydrofolate:L-homocysteine S-methyltransferase, EC 2.1.1.13
   5-Methyltetrahydrofolate + Homocysteine <=> L-Methionine + Tetrahydrofolate  (cytosol)

14. Homoserine O-Succinyltransferase, EC 2.3.1.46
   Succinyl-CoA + L-Homoserine => CoA + O-Succinyl-L-homoserine  (cytosol)
   Genes: mhu:Mhun_2201 or bpsc:BBPC_1587

15. METBALT-RXN, EC 2.5.1.48, 4.3.1.-
   O-Succinyl-L-homoserine + H2O => NH3 + Succinate + H+ + 2-Oxobutyrate  (cytosol)
   Genes: bpsc:BBPC_0530

16. O-Succinylhomoserine (Thiol)-Lyase, EC 2.5.1.48, 4.2.99.9
   L-Cysteine + O-Succinyl-L-homoserine => Succinate + H+ + (2R)-2-azaniumyl-4-{[(2R)-2-azaniumyl-2-carboxylatoethyl]sulfanyl}butanoate  (cytosol)
   Genes: bpsc:BBPC_0530

17. Beta-cystathionase, EC 4.4.1.8
   (2R)-2-azaniumyl-4-{[(2R)-2-azaniumyl-2-carboxylatoethyl]sulfanyl}butanoate + H2O => NH3 + Pyruvate + Homocysteine  (cytosol)
   Genes: badl:BADO_0519 or bpsc:BBPC_0709 or bpsc:BBPC_1354

18. Acetyl-CoA:L-homoserine O-acetyltransferase, EC 2.3.1.31
   Acetyl-CoA + L-Homoserine => CoA + O-Acetyl-L-homoserine  (cytosol)
   Genes: mhu:Mhun_2201 or bpsc:BBPC_1587

19. O-Acetyl-L-Homoserine:Hydrogen Sulfide S-(3-Amino-3-Carboxypropyl)Transferase, EC 2.5.1.49, 4.2.99.10
   H2S + O-Acetyl-L-homoserine => Homocysteine + Acetate  (cytosol)
   Genes: bpsc:BBPC_0667 or bpsc:BBPC_0465 or aeq:AEQU_1955

20. O-Acetyl-L-Homoserine Succinate-Lyase (Adding Cysteine), EC 2.5.1.48
   L-Cysteine + O-Acetyl-L-homoserine => Acetate + H+ + Cystathionine  (cytosol)
   Genes: bpsc:BBPC_0530

21. L-Cysteine Hydrogen-Sulfide-Lyase (Deaminating; Pyruvate-Forming), EC 4.1.99.1, 4.4.1.1, 4.4.1.28
   H2O + L-Cysteine => NH3 + Pyruvate + H+ + H2S  (cytosol)
   Genes: badl:BADO_0519 or bpsc:BBPC_0709 or bpsc:BBPC_1354

22. Cysteine Synthase, EC 2.5.1.47, 2.5.1.65
   H2S + O-Acetyl-L-serine => Acetate + L-Cysteine  (cytosol)
   Genes: pfla:Pflav_073950

Genes: bpsc:BBPC_0594, bpsc:BBPC_0667, bpsc:BBPC_0465, aeq:AEQU_1955, badl:BADO_0519, bpsc:BBPC_0709, bpsc:BBPC_1354, ank:AnaeK_3948, bpsc:BBPC_0913, bpsc:BBPC_0873, bpsc:BBPC_0858, gry:D7I44_01340, bpsc:BBPC_0257, dfc:DFI_08260, bpsc:BBPC_0206, bka:AH68_07475, bpsc:BBPC_0011, bpsc:BBPC_0551, pfla:Pflav_073950, bpsc:BBPC_0730, bpsc:BBPC_0530, gvg:HMPREF0421_20913, bpsc:BBPC_0285, mhu:Mhun_2201, bpsc:BBPC_1587

Subsystem: Cysteine and methionine metabolism